KBase model GCF_000737595.1: Streptomycin biosynthesis
Organism: Synechococcus sp. KORDI-52
6 reactions and 6 genes.
The model file names no subsystems; reactions are grouped by the subsystem or pathway that their identifiers have in BiGG, VMH, KEGG or MetaCyc, so a group may be only a fragment of its pathway.

- Glucose-1-phosphate + TTP ⇌ PPi + dTDPglucose in the cytosol. dTTP:alpha-D-glucose-1-phosphate thymidylyltransferase (EC 2.7.7.24), encoded by KR52_RS05800. KEGG R02328.
- dTDPglucose → H2O + dTDP-4-oxo-6-deoxy-D-glucose in the cytosol. dTDPglucose 4,6-hydro-lyase (EC 4.2.1.46), encoded by KR52_RS05785. KEGG R06513.
- dTDP-4-oxo-6-deoxy-D-glucose ⇌ dTDP-4-oxo-L-rhamnose in the cytosol. dTDP-4-dehydro-6-deoxy-D-glucose 3,5-epimerase (EC 5.1.3.13), encoded by KR52_RS05795. KEGG R06514.
- NADP + dTDP-rhamnose ⇌ NADPH + H+ + dTDP-4-oxo-L-rhamnose in the cytosol. dTDP-6-deoxy-L-mannose:NADP+ 4-oxidoreductase (EC 1.1.1.133), encoded by KR52_RS05790. KEGG R02777.
- H2O + Inositol 3-phosphate → Phosphate + L-Inositol in the cytosol. 1D-myo-Inositol 3-phosphate phosphohydrolase (EC 3.1.3.25), encoded by KR52_RS08715. KEGG R01187.
- ATP + D-Glucose ⇌ ADP + H+ + D-glucose-6-phosphate in the cytosol. ATP:D-glucose 6-phosphotransferase (EC 2.7.1.1, 2.7.1.2), encoded by KR52_RS10770. KEGG R00299.

Genes: KR52_RS05795, KR52_RS05785, KR52_RS05800, KR52_RS08715, KR52_RS10770, KR52_RS05790